GCA_009680455.1 (dienerlab/2026_strain_course): dTDP-L-rhamnose biosynthesis
Organism: an organism or community that the file does not name
7 reactions and 4 genes.

1. alpha-D-Glucose 1-phosphate 1,6-phosphomutase, EC 5.4.2.2
   Glucose-1-phosphate <=> D-glucose-6-phosphate  (cytosol)
   Genes: WKRD01000006_1_123

2. D-Ribose 1,5-phosphomutase, EC 5.4.2.2
   Ribose 1-phosphate <=> ribose-5-phosphate  (cytosol)
   Genes: WKRD01000005_1_251 or WKRD01000006_1_123

3. dTTP:alpha-D-glucose-1-phosphate thymidylyltransferase, EC 2.7.7.24
   Glucose-1-phosphate + TTP <=> PPi + dTDPglucose  (cytosol)
   Genes: WKRD01000001_1_315

4. dTDPglucose 4,6-hydro-lyase, EC 4.2.1.46
   dTDPglucose => H2O + dTDP-4-oxo-6-deoxy-D-glucose  (cytosol)
   Genes: WKRD01000001_1_316

5. alpha-D-Hexose 1-phosphate 1,6-phosphomutase, EC 5.4.2.2
   alpha-D-Hexose 1-phosphate <=> alpha-D-Hexose 6-phosphate  (cytosol)
   Genes: WKRD01000006_1_123

6. alpha-D-glucose 1,6-phosphomutase, EC 5.4.2.2
   Glucose-1-phosphate <=> beta-D-Glucose 6-phosphate  (cytosol)
   Genes: WKRD01000006_1_123

7. D-Ribose 1,5-phosphomutase, EC 5.4.2.2
   Ribose 1-phosphate <=> alpha-D-Ribose 5-phosphate  (cytosol)
   Genes: WKRD01000005_1_251 or WKRD01000006_1_123

Genes: WKRD01000006_1_123, WKRD01000005_1_251, WKRD01000001_1_315, WKRD01000001_1_316